Pyruvate Decarboxylation to Acetyl-CoA (SMP0666892)

Organism: Pseudomonas aeruginosa
Category: Metabolite Pathway / Metabolic
Propagated by homology from SMP0002095

Description:
The multi-enzyme complex catalyze three reactions that constitute a cycle, which is an essential source of acetyl-CoA. Pyruvate dehydrogenase E1 and dihydrolipoyllysine-residue acetyltransferase catalyzes pyruvic acid to acetyl-CoA and CO2. Acetyl-CoA is required for the TCA cycle. Lipoamide dehydrogenase reduces NAD+ to NADH.